YL27 (AGStecher/OMM12-Resource): di-myo-inositol phosphate biosynthesis
Organism: an organism or community that the file does not name
4 reactions and 1 gene.

- D-glucose-6-phosphate <-> Inositol 3-phosphate in the cytosol. 1D-myo-inositol-3-phosphate lyase (isomerizing) (EC 5.5.1.4), encoded by QQR10023_1.
- 6-O-phosphonato-alpha-D-glucopyranose <-> Inositol 3-phosphate in the cytosol. 1D-myo-inositol-3-phosphate lyase (isomerizing) (EC 5.5.1.4), encoded by QQR10023_1.
- beta-D-Glucose 6-phosphate <-> Inositol 3-phosphate in the cytosol. 1D-myo-inositol-3-phosphate lyase (isomerizing) (EC 5.5.1.4), encoded by QQR10023_1.
- H2O + D-glucose-6-phosphate -> Phosphate + L-Inositol in the cytosol. myo-Inositol Synthesis (EC 5.5.1.4), encoded by QQR10023_1.